Recon3D (draeger-lab/ModelPolisher): Drug metabolism (part 7 of 7)
Organism: Homo sapiens
573 reactions and 55 genes.

486. ACMPitr
   acetaminophen/paracetamol [cytosol] <=> acetaminophen/paracetamol [endoplasmic reticulum]

487. glucuronidation of acetaminophen in hepatocytes (ACMPGLUChr), EC 2.4.1.17
   Uridine-5'-Diphosphate-Glucuronate + acetaminophen/paracetamol => H+ + Uridine Diphosphate + Acetaminophen glucuronide  (endoplasmic reticulum)
   Genes: UGT1A9 or UGT1A6 or UGT1A1
   Evidence: PMID 11714888, 11215692
   Note: Most paracetamol is metabolised by non-oxidative pathways, with approximately 50 ; 30 per cent being eliminated in urine as the glucuronide ; sulphate conjugates, respectively (Epstein et al., 1991), ; only a small amount of the glucuronide being excreted in bile (Jayasinghe et al., 1986). One proton added to product side for element & charge balance.

488. ACMPGLUitr
   Acetaminophen glucuronide [endoplasmic reticulum] <=> Acetaminophen glucuronide [cytosol]

489. efflux of acetaminophen-glucuronide-conjugate from enterocytes into portal blood (ACMPGLUtep)
   H2O [cytosol] + ATP [cytosol] + Acetaminophen glucuronide [cytosol] => H+ [cytosol] + ADP [cytosol] + Orthophosphate [cytosol] + Acetaminophen glucuronide [extracellular space]
   Genes: ABCC3
   Note: ABCC3 at the basolateral surface aids in efflux of acetaminophen derivatives into the portal blood for uptake into the hepatocytes.

490. uptake of acetaminophen-glucuronide-conjugate by the hepatocytes (ACMPGLUthc)
   H2O [cytosol] + ATP [cytosol] + Acetaminophen glucuronide [extracellular space] => H+ [cytosol] + ADP [cytosol] + Orthophosphate [cytosol] + Acetaminophen glucuronide [cytosol]
   Genes: ABCC3
   Note: ABCC3 at the sinusoidal surface of hepatocytes, aid in uptake of acetaminophen derivatives from the portal blood into the hepatocytes.

491. NAPQIhr
   Oxygen + H+ + NADPH + acetaminophen/paracetamol => H2O + NADP+ + NAPQI  (endoplasmic reticulum)

492. uptake of acetaminophen by the hepatocytes (ACMPthc)
   H2O [cytosol] + ATP [cytosol] + acetaminophen/paracetamol [extracellular space] => H+ [cytosol] + ADP [cytosol] + Orthophosphate [cytosol] + acetaminophen/paracetamol [cytosol]
   Genes: ABCC3
   Note: ABCC3 at the sinusoidal surface of hepatocytes, aid in uptake of acetaminophen derivatives from the portal blood into the hepatocytes.

493. uptake of acetaminophen-glutathione-conjugate into the enterocytes (ACMPGLUTdt)
   acetaminophen-glutathione-conjugate [extracellular space] <=> acetaminophen-glutathione-conjugate [cytosol]
   Evidence: PMID 533560
   Note: "The small intestine appears to play a minor role in the total metabolism of paracetamol but is active in the further metabolism of the glutathione conjugate. Paracetamol-S-glutathione was rapidly converted to paracetamol-S-cysteine by intestinal cells. No paracetamol-S-cysteinylglycine was detected, indicating a rapid hydrolysis of this intermediate. The cysteine conjugate was then acetylated at a low rate to paracetamol-S-acetyl-cysteine. The total of the three suffhydrl conjugates was, essentially constant during the incubation, indicating a stoichiometric conversion of GSH-conjugate to cys

494. efflux of acetaminophen-glutathione-conjugate from enterocytes into portal blood (ACMPGLUTtep)
   H2O [cytosol] + ATP [cytosol] + acetaminophen-glutathione-conjugate [cytosol] => H+ [cytosol] + ADP [cytosol] + Orthophosphate [cytosol] + acetaminophen-glutathione-conjugate [extracellular space]
   Genes: ABCC3
   Note: ABCC3 at the basolateral surface aids in efflux of acetaminophen derivatives into the portal blood for uptake into the hepatocytes.

495. uptake of acetaminophen-glutathione-conjugate by the hepatocytes (ACMPGLUTthc)
   H2O [cytosol] + ATP [cytosol] + acetaminophen-glutathione-conjugate [extracellular space] => H+ [cytosol] + ADP [cytosol] + Orthophosphate [cytosol] + acetaminophen-glutathione-conjugate [cytosol]
   Genes: ABCC3
   Note: ABCC3 at the sinusoidal surface of hepatocytes, aid in uptake of acetaminophen derivatives from the portal blood into the hepatocytes.

496. ACMPGLUTitr
   acetaminophen-glutathione-conjugate [cytosol] <=> acetaminophen-glutathione-conjugate [endoplasmic reticulum]

497. ACMPGLUTTRsc
   acetaminophen-glutathione-conjugate => L-Glutamate + cysteine-conjugate-acetaminophen + Glycine  (endoplasmic reticulum)

498. CYSACMPitr
   cysteine-conjugate-acetaminophen [endoplasmic reticulum] <=> cysteine-conjugate-acetaminophen [cytosol]

499. acetylation of cysteine-conjugate-acetaminophen in hepatocytes (CYSACMPAChc)
   Acetyl Coenzyme A + cysteine-conjugate-acetaminophen => H+ + CoA + acetaminophen-mercapturate-conjugate/N-acetyl-cysteine-acetaminophen  (cytosol)
   Evidence: PMID 11215692
   Note: In humans, the liver ; the bile duct play a more important role in breakdown of GSH-conjugates than in rat ; mouse. One proton added to product side for element & charge balance.

500. efflux of acetaminophen-mercapturate-conjugate from enterocytes into portal blood (MERACMPtep)
   H2O [cytosol] + ATP [cytosol] + acetaminophen-mercapturate-conjugate/N-acetyl-cysteine-acetaminophen [cytosol] => H+ [cytosol] + ADP [cytosol] + Orthophosphate [cytosol] + acetaminophen-mercapturate-conjugate/N-acetyl-cysteine-acetaminophen [extracellular space]
   Genes: ABCC3
   Note: ABCC3 at the basolateral surface aids in efflux of acetaminophen derivatives into the portal blood for uptake into the hepatocytes.

501. uptake of acetaminophen-mercapturate-conjugate by the hepatocytes (MERACMPthc)
   H2O [cytosol] + ATP [cytosol] + acetaminophen-mercapturate-conjugate/N-acetyl-cysteine-acetaminophen [extracellular space] => H+ [cytosol] + ADP [cytosol] + Orthophosphate [cytosol] + acetaminophen-mercapturate-conjugate/N-acetyl-cysteine-acetaminophen [cytosol]
   Genes: ABCC3
   Note: ABCC3 at the sinusoidal surface of hepatocytes, aid in uptake of acetaminophen derivatives from the portal blood into the hepatocytes.

502. efflux of cysteine-conjugate-acetaminophen into hepatic vein (CYSAMPtev)
   H2O [cytosol] + ATP [cytosol] + cysteine-conjugate-acetaminophen [cytosol] => H+ [cytosol] + ADP [cytosol] + Orthophosphate [cytosol] + cysteine-conjugate-acetaminophen [extracellular space]
   Evidence: PMID 1026559, 11215692
   Note: The urinary metabolites after a therapeutic dose of paracetamol were identified as free paracetamol, paracetamol sulphate, 3-hydroxy-paracetamol-3-sulphate, 3-methoxy-paracetamol sulphate, paracetamol glucuronide, 3-methoxy-paracetamol glucuronide, paracetamol 3-cysteine conjugate ; paracetamol 3-mercapturate.

503. GLYitr
   Glycine [endoplasmic reticulum] <=> Glycine [cytosol]

504. alternative pathway for formation of AM19 from AM1 in hepatocytes (AM19CSALThr), EC 1.14.13.-, 1.14.14.1
   Oxygen + H+ + NADPH + AM1 (cyclosporine) => H2O + NADP+ + AM19 (cyclosporine)  (endoplasmic reticulum)
   Genes: CYP3A4 or CYP3A5
   Evidence: PMID 8595701
   Note: Alternative mechanism for formation of AM19 metabolite of cyclosporine, based on in vitro studies using human liver microsomes.

505. AM19CSitr
   AM19 (cyclosporine) [endoplasmic reticulum] <=> AM19 (cyclosporine) [cytosol]

506. efflux of AM19-cyclosporine into bile (AM19CSteb)
   H2O [cytosol] + ATP [cytosol] + AM19 (cyclosporine) [cytosol] => H+ [cytosol] + ADP [cytosol] + Orthophosphate [cytosol] + AM19 (cyclosporine) [extracellular space]
   Evidence: PMID 8361996, 8595701, 3276417, 1788988, 9626758
   Note: No transport protein has been identified. Hepatic ABCB1 transporter is inhibited by cyclosporine. In rat studies,  Cyclosporine A entered hepatocytes by passive diffusion ; was secreted by p-glycoprotein (PMID: 9626758).

507. efflux of AM19-cyclosporine into hepatic vein (Am19CStev)
   AM19 (cyclosporine) [cytosol] <=> AM19 (cyclosporine) [extracellular space]
   Evidence: PMID 8361996, 8595701, 3276417, 1788988, 9626758
   Note: No transport protein has been identified. Hepatic ABCB1 transporter is inhibited by cyclosporine. In rat studies,  Cyclosporine A entered hepatocytes by passive diffusion ; was secreted by p-glycoprotein (PMID: 9626758).

508. oxidation of AM9 to AM19 (cyclosporine) in hepatocytes (AM19CShr)
   Oxygen + H+ + NADPH + AM9 (cyclosporine) => H2O + NADP+ + AM19 (cyclosporine)  (endoplasmic reticulum)
   Evidence: PMID 8361996, 2568911, 10503812
   Note: Christians et al. (1991e) proposed a metabolic pathway after metabolism of cyclosporin metabolites with a defined structure by human liver microsomes, identification of the metabolites generated ; further metabolism of these isolated metabolites. 1986). It consists of four main branches originating from metabolites AM l, AM9, AM lc ; AM4N of which AM 1, AM9 ; AM4N are considered to be first generation metabolites, originating directly from cyclosporin.

509. oxidation of AM1c to AM1Ac in hepatocytes (alternative mechanism) (AM1ACCShr)
   Oxygen + AM1c (cyclosporine) => H2O + H+ + AM1Ac (cyclosporine)  (endoplasmic reticulum)
   Evidence: PMID 8595701, 8361996
   Note: Alternative mechanism for formation of AM1Ac metabolite of cyclosporine, based on in vitro studies using human liver microsomes. One proton added to product side for element & charge balance.

510. formation of AM1A-cyclosporine in hepatocytes (AM1ACShr)
   Oxygen + NADPH + AM1AL (cyclosporine) => H2O + NADP+ + AM1A (cyclosporine)  (endoplasmic reticulum)
   Evidence: PMID 8361996, 2568911, 10503812
   Note: Christians et al. (1991e) proposed a metabolic pathway after metabolism of cyclosporin metabolites with a defined structure by human liver microsomes, identification of the metabolites generated ; further metabolism of these isolated metabolites. 1986). It consists of four main branches originating from metabolites AM l, AM9, AM lc ; AM4N of which AM 1, AM9 ; AM4N are considered to be first generation metabolites, originating directly from cyclosporin. One proton added to product sdie for element & charge balance.

511. AM1ACSitr
   AM1A (cyclosporine) [endoplasmic reticulum] <=> AM1A (cyclosporine) [cytosol]

512. efflux of AM1A-cyclosporine into bile (AM1ACSteb)
   H2O [cytosol] + ATP [cytosol] + AM1A (cyclosporine) [cytosol] => H+ [cytosol] + ADP [cytosol] + Orthophosphate [cytosol] + AM1A (cyclosporine) [extracellular space]
   Evidence: PMID 8361996, 8595701, 3276417, 1788988, 9626758
   Note: No transport protein has been identified. Hepatic ABCB1 transporter is inhibited by cyclosporine. In rat studies,  Cyclosporine A entered hepatocytes by passive diffusion ; was secreted by p-glycoprotein (PMID: 9626758).

513. efflux of AM1A (cyclosporine) into portal blood (AM1ACStep)
   AM1A (cyclosporine) [cytosol] <=> AM1A (cyclosporine) [extracellular space]
   Evidence: PMID 8849485, 1389941, 8361996, 8595701
   Note: No transporter identified, reaction added based on physiological evidence. The following metabolites were generated by human small intestinal microsomes: AM1, AM9, AM4N, AM1A, ; AM1AL. The metabolite pattern was similar to that after metabolism by liver microsomes.

514. formation of AM1AL-cyclosporine in hepatocytes (AM1ALCShr)
   NADP+ + AM1 (cyclosporine) => H+ + NADPH + AM1AL (cyclosporine)  (cytosol)
   Evidence: PMID 8361996, 2568911, 10503812
   Note: Christians et al. (1991e) proposed a metabolic pathway after metabolism of cyclosporin metabolites with a defined structure by human liver microsomes, identification of the metabolites generated ; further metabolism of these isolated metabolites. 1986). It consists of four main branches originating from metabolites AM l, AM9, AM lc ; AM4N of which AM 1, AM9 ; AM4N are considered to be first generation metabolites, originating directly from cyclosporin.

515. efflux of AM1AL-cyclosporine into bile (AM1ALCSteb)
   H2O [cytosol] + ATP [cytosol] + AM1AL (cyclosporine) [cytosol] => H+ [cytosol] + ADP [cytosol] + Orthophosphate [cytosol] + AM1AL (cyclosporine) [extracellular space]
   Evidence: PMID 1788988, 8361996, 8595701, 3276417, 9626758
   Note: No transport protein has been identified. Hepatic ABCB1 transporter is inhibited by cyclosporine. In rat studies,  Cyclosporine A entered hepatocytes by passive diffusion ; was secreted by p-glycoprotein (PMID: 9626758).

516. efflux of AM1AL (cyclosporine) into portal blood (AM1ALCStep)
   AM1AL (cyclosporine) [cytosol] <=> AM1AL (cyclosporine) [extracellular space]
   Evidence: PMID 8849485, 1389941, 8361996, 8595701
   Note: No transporter identified, reaction added based on physiological evidence. The following metabolites were generated by human small intestinal microsomes: AM1, AM9, AM4N, AM1A, ; AM1AL. The metabolite pattern was similar to that after metabolism by liver microsomes.

517. AM1ALCSitr
   AM1AL (cyclosporine) [cytosol] <=> AM1AL (cyclosporine) [endoplasmic reticulum]

518. oxidation of AM1c to AM1c9 in hepatocytes (alternative mechanism) (AM1C9CShr)
   Oxygen + H+ + NADPH + AM1c (cyclosporine) => H2O + NADP+ + AM1c9 (cyclosporine)  (endoplasmic reticulum)
   Evidence: PMID 8595701, 8361996
   Note: Alternative mechanism for formation of AM1c9 metabolite of cyclosporine, based on in vitro studies using human liver microsomes.

519. AM1C9CSitr
   AM1c9 (cyclosporine) [endoplasmic reticulum] <=> AM1c9 (cyclosporine) [cytosol]

520. efflux of AM1c9-cyclosporine into bile (AM1C9CSteb)
   H2O [cytosol] + ATP [cytosol] + AM1c9 (cyclosporine) [cytosol] => H+ [cytosol] + ADP [cytosol] + Orthophosphate [cytosol] + AM1c9 (cyclosporine) [extracellular space]
   Evidence: PMID 8361996, 8595701, 3276417, 1788988, 9626758
   Note: No transport protein has been identified. Hepatic ABCB1 transporter is inhibited by cyclosporine. In rat studies,  Cyclosporine A entered hepatocytes by passive diffusion ; was secreted by p-glycoprotein (PMID: 9626758).

521. efflux of AM1c9-cyclosporine into hepatic vein (AM1C9CStev)
   AM1c9 (cyclosporine) [cytosol] <=> AM1c9 (cyclosporine) [extracellular space]
   Evidence: PMID 8361996, 8595701, 3276417, 1788988, 9626758
   Note: No transport protein has been identified. Hepatic ABCB1 transporter is inhibited by cyclosporine. In rat studies,  Cyclosporine A entered hepatocytes by passive diffusion ; was secreted by p-glycoprotein (PMID: 9626758).

522. oxidation of cyclosporine to AM1c in hepatocytes (AM1CCShr)
   Oxygen + H+ + NADPH + cyclosporine => H2O + NADP+ + AM1c (cyclosporine)  (endoplasmic reticulum)
   Evidence: PMID 8361996, 2568911, 10503812
   Note: Christians et al. (1991e) proposed a metabolic pathway after metabolism of cyclosporin metabolites with a defined structure by human liver microsomes, identification of the metabolites generated ; further metabolism of these isolated metabolites. 1986). It consists of four main branches originating from metabolites AM l, AM9, AM lc ; AM4N of which AM 1, AM9 ; AM4N are considered to be first generation metabolites, originating directly from cyclosporin.

523. glucuronidation of AM1c in hepatocytes (AM1CGLChr)
   Uridine-5'-Diphosphate-Glucuronate + AM1c (cyclosporine) => H+ + Uridine Diphosphate + AM1c-glucuronide (cyclosporine)  (endoplasmic reticulum)
   Evidence: PMID 8361996
   Note: Two phase II metabolites of cyclosporin have been described: a sulfate conjugate ; a glucuronide. The sulfate conjugate has been found in high concentrations in bile ; plasma of cyclosporin treated patients. The glucuronidated metabolite was isolated from human bile. One proton added to product side for element & charge balance.

524. AM1CCSitr
   AM1c (cyclosporine) [endoplasmic reticulum] <=> AM1c (cyclosporine) [cytosol]

525. efflux of AM1c-cyclosporine into bile (AM1CCSteb)
   H2O [cytosol] + ATP [cytosol] + AM1c (cyclosporine) [cytosol] => H+ [cytosol] + ADP [cytosol] + Orthophosphate [cytosol] + AM1c (cyclosporine) [extracellular space]
   Evidence: PMID 8361996, 8595701, 3276417, 1788988, 9626758
   Note: No transport protein has been identified. Hepatic ABCB1 transporter is inhibited by cyclosporine. In rat studies,  Cyclosporine A entered hepatocytes by passive diffusion ; was secreted by p-glycoprotein (PMID: 9626758).

526. efflux of AM1c-cyclosporine into hepatic vein (AM1CCStev)
   AM1c (cyclosporine) [cytosol] <=> AM1c (cyclosporine) [extracellular space]
   Evidence: PMID 8361996, 8595701, 3276417, 1788988, 9626758
   Note: No transport protein has been identified. Hepatic ABCB1 transporter is inhibited by cyclosporine. In rat studies,  Cyclosporine A entered hepatocytes by passive diffusion ; was secreted by p-glycoprotein (PMID: 9626758).

527. oxidation of cyclosporine to AM1 in hepatocytes (AM1CSAhr), EC 1.14.13.-, 1.14.14.1
   Oxygen + H+ + NADPH + cyclosporine => H2O + NADP+ + AM1 (cyclosporine)  (endoplasmic reticulum)
   Genes: CYP3A4 or CYP3A5
   Evidence: PMID 8361996, 2568911, 10503812
   Note: Christians et al. (1991e) proposed a metabolic pathway after metabolism of cyclosporin metabolites with a defined structure by human liver microsomes, identification of the metabolites generated ; further metabolism of these isolated metabolites. 1986). It consists of four main branches originating from metabolites AM l, AM9, AM lc ; AM4N of which AM 1, AM9 ; AM4N are considered to be first generation metabolites, originating directly from cyclosporin.

528. AM1CSAitr
   AM1 (cyclosporine) [endoplasmic reticulum] <=> AM1 (cyclosporine) [cytosol]

529. efflux of AM1 (cyclosporine) into portal blood (AM1CSAtep)
   AM1 (cyclosporine) [cytosol] <=> AM1 (cyclosporine) [extracellular space]
   Evidence: PMID 8849485, 1389941, 8361996, 8595701
   Note: No transporter identified, reaction added based on physiological evidence. The following metabolites were generated by human small intestinal microsomes: AM1, AM9, AM4N, AM1A, ; AM1AL. The metabolite pattern was similar to that after metabolism by liver microsomes.

530. efflux of AM1-cyclosporine into bile (Am1CSAteb)
   H2O [cytosol] + ATP [cytosol] + AM1 (cyclosporine) [cytosol] => H+ [cytosol] + ADP [cytosol] + Orthophosphate [cytosol] + AM1 (cyclosporine) [extracellular space]
   Evidence: PMID 8361996, 8595701, 3276417, 1788988, 9626758
   Note: No transport protein has been identified. Hepatic ABCB1 transporter is inhibited by cyclosporine. In rat studies,  Cyclosporine A entered hepatocytes by passive diffusion ; was secreted by p-glycoprotein (PMID: 9626758).

531. oxidation of cyclosporine to AM9 in hepatocytes (AM9CSAhr), EC 1.14.13.-, 1.14.14.1
   Oxygen + H+ + NADPH + cyclosporine => H2O + NADP+ + AM9 (cyclosporine)  (endoplasmic reticulum)
   Genes: CYP3A4 or CYP3A5
   Evidence: PMID 8361996, 2568911, 10503812
   Note: Christians et al. (1991e) proposed a metabolic pathway after metabolism of cyclosporin metabolites with a defined structure by human liver microsomes, identification of the metabolites generated ; further metabolism of these isolated metabolites. 1986). It consists of four main branches originating from metabolites AM l, AM9, AM lc ; AM4N of which AM 1, AM9 ; AM4N are considered to be first generation metabolites, originating directly from cyclosporin.

532. AM9CSAitr
   AM9 (cyclosporine) [endoplasmic reticulum] <=> AM9 (cyclosporine) [cytosol]

533. efflux of AM9-cyclosporine into bile (AM9CSAteb)
   H2O [cytosol] + ATP [cytosol] + AM9 (cyclosporine) [cytosol] => H+ [cytosol] + ADP [cytosol] + Orthophosphate [cytosol] + AM9 (cyclosporine) [extracellular space]
   Evidence: PMID 8361996, 8595701, 3276417, 1788988, 9626758
   Note: No transport protein has been identified. Hepatic ABCB1 transporter is inhibited by cyclosporine. In rat studies,  Cyclosporine A entered hepatocytes by passive diffusion ; was secreted by p-glycoprotein (PMID: 9626758).

534. efflux of AM9 (cyclosporine) into portal blood (AM9CSAtep)
   AM9 (cyclosporine) [cytosol] <=> AM9 (cyclosporine) [extracellular space]
   Evidence: PMID 8849485, 1389941, 8361996, 8595701
   Note: No transporter identified, reaction added based on physiological evidence. The following metabolites were generated by human small intestinal microsomes: AM1, AM9, AM4N, AM1A, ; AM1AL. The metabolite pattern was similar to that after metabolism by liver microsomes.

535. excretion of carboxy-gliclazide into bile (CRGLZABCt)
   H2O [cytosol] + ATP [cytosol] + carboxy-gliclazide [cytosol] => H+ [cytosol] + ADP [cytosol] + Orthophosphate [cytosol] + carboxy-gliclazide [extracellular space]
   Evidence: PMID 1794262
   Note: Gliclazide is extensively metabolized by the liver; its metabolites are excreted in both urine (60-70%) ; feces (10-20%). Gliclazide undergoes extensive hepatic metabolic biotransformation to give seven inactive metabolites. These metabolites are excreted in urine ; feces.

536. excretion of carboxy-gliclazide into hepatic vein (CRGLZtev)
   carboxy-gliclazide [cytosol] <=> carboxy-gliclazide [extracellular space]
   Evidence: PMID 8825191
   Note: Major metabolites identified in urine for gliclazide: methyl-OH-gliclazide, ; carboxy-gliclazide (30%), 6-beta-OH gliclazide (11%), 7-alpha, ; beta-OH-gliclazide represents 1% ; 3% respectively, 6-alpha-OH-gliclazide & 4-beta-OH-gliclazide accounted to 2%, dehydro-gliclazide was a minor metabolite.

537. oxidation of methyl-hydroxy-gliclazide to carboxy-gliclazide in hepatocytes (CRGLZhr)
   Oxygen + Methyl-hydroxy-gliclazide => H2O + H+ + carboxy-gliclazide  (endoplasmic reticulum)
   Evidence: PMID 18204476, 1794262, 17517049, 8825191, 3984386
   Note: Gliclazide is extensively metabolized in the liver (Davis et al., 2000) to at least eight identified metabolites (Oida et al., 1985; Campbell et al., 1991; Taylor et al., 1996). Tolylmethyl hydroxylation (to form methyl-hydroxy-gliclazide) followed by oxidation to the corresponding carboxylic acid (to form carboxygliclazide) is the major metabolic pathway of gliclazide. Gliclazide is extensively metabolised to at least 8 identified metabolites by three major metabolic routes: (a) oxidation of the tolyl group to carboxylic acid; (b) hydroxylation of the azabicyclo-octyl moiety; ; (c) glucuronid

538. CRGLZitr
   carboxy-gliclazide [endoplasmic reticulum] <=> carboxy-gliclazide [cytosol]

539. uptake of cyclosporine by the enterocytes (CSAtd)
   cyclosporine [extracellular space] <=> cyclosporine [cytosol]
   Evidence: PMID 1540489
   Note: Since cyclosporin is relatively lipophilic passive diffusion through biological membranes including the colonic enterocyte wall ; the blood-brain barrier would be expected. However, penetration of cyclosporin through the blood-brain barrier is negligible.

540. efflux of cyclosporine by P-gp from the enterocytes into lumen (CSAtu), EC 3.6.3.44
   H2O [cytosol] + ATP [cytosol] + cyclosporine [cytosol] => H+ [cytosol] + ADP [cytosol] + Orthophosphate [cytosol] + cyclosporine [extracellular space]
   Genes: ABCB1
   Evidence: PMID 20103563
   Note: cyclosporine is a P-gp substrate.

541. CSAitr
   cyclosporine [cytosol] <=> cyclosporine [endoplasmic reticulum]

542. excretion of dehydro-gliclazide into bile (DHGLZABCt)
   H2O [cytosol] + ATP [cytosol] + dehydro-gliclazide [cytosol] => H+ [cytosol] + ADP [cytosol] + Orthophosphate [cytosol] + dehydro-gliclazide [extracellular space]
   Evidence: PMID 1794262
   Note: Gliclazide is extensively metabolized by the liver; its metabolites are excreted in both urine (60-70%) ; feces (10-20%). Gliclazide undergoes extensive hepatic metabolic biotransformation to give seven inactive metabolites. These metabolites are excreted in urine ; feces.

543. excretion of dehydro-gliclazide into hepatic vein (DHGLZtev)
   dehydro-gliclazide [cytosol] <=> dehydro-gliclazide [extracellular space]
   Evidence: PMID 8825191
   Note: Major metabolites identified in urine for gliclazide: methyl-OH-gliclazide, ; carboxy-gliclazide (30%), 6-beta-OH gliclazide (11%), 7-alpha, ; beta-OH-gliclazide represents 1% ; 3% respectively, 6-alpha-OH-gliclazide & 4-beta-OH-gliclazide accounted to 2%, dehydro-gliclazide was a minor metabolite.

544. dehydrogenation of gliclazide to dehydro-gliclazide in hepatocytes (DHGLZhc)
   NADP+ + Gliclazide => H+ + NADPH + dehydro-gliclazide  (cytosol)
   Evidence: PMID 8825191
   Note: In the urine samples of several subjects, a further minor component (< 1 %) was observed to elute close to the unchanged drug ; with an almost identical mass spectrum, but 2 mass units lower (fig. 6), suggesting the presence of a dehydrogliclazide metabolite.

545. excretion of gliclazide into bile (GLZABCteb)
   H2O [cytosol] + ATP [cytosol] + Gliclazide [cytosol] => H+ [cytosol] + ADP [cytosol] + Orthophosphate [cytosol] + Gliclazide [extracellular space]
   Evidence: PMID 1794262
   Note: Gliclazide is extensively metabolized by the liver; its metabolites are excreted in both urine (60-70%) ; feces (10-20%). Gliclazide undergoes extensive hepatic metabolic biotransformation to give seven inactive metabolites. These metabolites are excreted in urine ; feces.

546. uptake of gliclazide into enterocytes (GLZtd)
   Gliclazide [extracellular space] <=> Gliclazide [cytosol]
   Evidence: PMID 18844675, 1794262
   Note: Gliclazide is also anionic ; is more than 97% ionized at pH 7.4. However, low aqueous solubility ; partition coefficient (log P) of 1.35 for Gliclazide indicates that  the drug also possess sufficient lipophilicity. In case of beta cells in pancreas, gliclazide (1) binds the sulphonylurea receptor through a lipid matrix ; (2) inhibits the K+ ATP channel which (3) depolarises the cell ; (4) stimulates intracellular Cell transport which is (5) translocated within the cell before (6) stimulating insulin microtubules (7). Gliclazide may also have a direct effect on Ca2+ transport distal to locus o

547. GLZitr
   Gliclazide [cytosol] <=> Gliclazide [endoplasmic reticulum]

548. oxidation of gliclazide to methyl-hydroxy-gliclazide in hepatocytes (MHGLZhr), EC 1.14.13.-, 1.14.14.1
   Oxygen + H+ + NADPH + Gliclazide => H2O + NADP+ + Methyl-hydroxy-gliclazide  (endoplasmic reticulum)
   Genes: CYP2C9 or CYP2C18 or CYP2C19
   Evidence: PMID 18204476, 1794262, 17517049, 8825191, 3984386
   Note: Gliclazide is extensively metabolized in the liver (Davis et al., 2000) to at least eight identified metabolites (Oida et al., 1985; Campbell et al., 1991; Taylor et al., 1996). Tolylmethyl hydroxylation (to form methyl-hydroxy-gliclazide) followed by oxidation to the corresponding carboxylic acid (to form carboxygliclazide) is the major metabolic pathway of gliclazide. Gliclazide is extensively metabolised to at least 8 identified metabolites by three major metabolic routes: (a) oxidation of the tolyl group to carboxylic acid; (b) hydroxylation of the azabicyclo-octyl moiety; ; (c) glucuronid

549. MHGLZitr
   Methyl-hydroxy-gliclazide [endoplasmic reticulum] <=> Methyl-hydroxy-gliclazide [cytosol]

550. excretion of Methyl-hydroxy-gliclazide into bile (MHGLZABCt)
   H2O [cytosol] + ATP [cytosol] + Methyl-hydroxy-gliclazide [cytosol] => H+ [cytosol] + ADP [cytosol] + Orthophosphate [cytosol] + Methyl-hydroxy-gliclazide [extracellular space]
   Evidence: PMID 1794262
   Note: Gliclazide is extensively metabolized by the liver; its metabolites are excreted in both urine (60-70%) ; feces (10-20%). Gliclazide undergoes extensive hepatic metabolic biotransformation to give seven inactive metabolites. These metabolites are excreted in urine ; feces.

551. excretion of Methyl-hydroxy-gliclazide into hepatic vein (MHGLZtev)
   Methyl-hydroxy-gliclazide [cytosol] <=> Methyl-hydroxy-gliclazide [extracellular space]
   Evidence: PMID 8825191
   Note: Major metabolites identified in urine for gliclazide: methyl-OH-gliclazide, ; carboxy-gliclazide (30%), 6-beta-OH gliclazide (11%), 7-alpha, ; beta-OH-gliclazide represents 1% ; 3% respectively, 6-alpha-OH-gliclazide & 4-beta-OH-gliclazide accounted to 2%, dehydro-gliclazide was a minor metabolite.

552. reconversion of open acid form to lactone form of lovastatin (LVACLAChep)
   ATP + lovastatin-hydroxyacid form => AMP + Diphosphate + lovastatin lactone form  (cytosol)
   Evidence: PMID 11560866, 7905377, 11950779

553. conversion of pro-durg lovastatin to active hydroxyacid form in hepatocytes (LVSTACIDhep), EC 3.1.1.2
   H2O + lovastatin lactone form => H+ + lovastatin-hydroxyacid form  (cytosol)
   Genes: PON3
   Evidence: PMID 9929499, 15772423, 1929403
   Note: lovastatin is a pro-drug ; is converted from its lactone form to its active open acid form by esterases. Bulky drug substrates such as lovastatin, spironolactone, ; canrenone were hydrolyzed only by PON3. This active form of lovastatin, i.e., hydroxy acid is the potent inhibitor of HMG-CoA reductase (E.C. 1.1.1.34), there by, inhibiting cholesterol biosynthesis (PMID: 1929403).

554. efflux of lovastatin acid by P-gp from the enterocytes into lumen (LVSTACIDtu), EC 3.6.3.44
   H2O [cytosol] + ATP [cytosol] + lovastatin-hydroxyacid form [cytosol] => H+ [cytosol] + ADP [cytosol] + Orthophosphate [cytosol] + lovastatin-hydroxyacid form [extracellular space]
   Genes: ABCB1
   Evidence: PMID 20103563
   Note: lovastatin is a P-gp substrate.

555. LVSTACIDitr
   lovastatin-hydroxyacid form [cytosol] <=> lovastatin-hydroxyacid form [endoplasmic reticulum]

556. hydroxylation of lovastatin-hydroxyacid form to 6-beta-hydroxy-lovastatin-acid form (LVSTACOXD6Hhep), EC 1.14.13.-, 1.14.14.1
   Oxygen + H+ + NADPH + lovastatin-hydroxyacid form => H2O + NADP+ + 6'-beta-hydroxy-lovastatin-acid form  (endoplasmic reticulum)
   Genes: CYP3A4 or CYP3A5 or CYP2C8
   Evidence: PMID 15998357
   Note: CYP2C8 contributes to the metabolism of lovastatin acid, too

557. hydroxylation of lovastatin-hydroxyacid form to 6-beta-hydroxy-lovastatin-acid form (LVSTACOXD6MEhep), EC 1.14.13.-, 1.14.14.1
   Oxygen + H+ + NADPH + lovastatin-hydroxyacid form => 2 H2O + NADP+ + 6'-exomethylene-lovastatin-acid form  (endoplasmic reticulum)
   Genes: CYP3A4 or CYP3A5 or CYP2C8
   Evidence: PMID 15998357
   Note: CYP2C8 also contributes to the metabolism of lovastatin acid. One water molecule added to product side for element balance.

558. efflux of lovastatin lactone by P-gp from the enterocytes into lumen (LVSTPGPtu), EC 3.6.3.44
   H2O [cytosol] + ATP [cytosol] + lovastatin lactone form [cytosol] => H+ [cytosol] + ADP [cytosol] + Orthophosphate [cytosol] + lovastatin lactone form [extracellular space]
   Genes: ABCB1
   Evidence: PMID 20103563
   Note: lovastatin is a P-gp substrate.

559. uptake of lovastatin by enterocytes (LVSTtu)
   lovastatin lactone form [extracellular space] <=> lovastatin lactone form [cytosol]
   Evidence: PMID 16714062
   Note: all statins currently in market are well absorbed from the intestine. Simvastatin ; lovastatin are lipophylic, cross cell membrane by passive diffusion.

560. LVSTitr
   lovastatin lactone form [cytosol] <=> lovastatin lactone form [endoplasmic reticulum]

561. oxidation of lovastatin to 3-hydroxy-lovastatin in hepatocytes (LVSTOXD3Hhep), EC 1.14.13.-, 1.14.14.1
   Oxygen + H+ + NADPH + lovastatin lactone form => H2O + NADP+ + 3''-hydroxy-lovastatin lactone form  (endoplasmic reticulum)
   Genes: CYP3A4 or CYP3A5 or CYP2C8
   Evidence: PMID 1929403, 15998357, 11029845
   Note: hydroxy acid form of these metabolites also inhibit HMG-CoA reductase. CYP2C8 also contributes to the metabolism of lovastatin acid & lactone form.

562. 3HLVSTitr
   3''-hydroxy-lovastatin lactone form [endoplasmic reticulum] <=> 3''-hydroxy-lovastatin lactone form [cytosol]

563. oxidation of lovastatin to 6-beta-hydroxy-lovastatin in hepatocytes (LVSTOXD6Hhep), EC 1.14.13.-, 1.14.14.1
   Oxygen + H+ + NADPH + lovastatin lactone form => H2O + NADP+ + 6'-beta-hydroxy-lovastatin lactone form  (endoplasmic reticulum)
   Genes: CYP3A4 or CYP3A5 or CYP2C8
   Evidence: PMID 1929403, 15998357, 11029845
   Note: hydroxy acid form of these metabolites also inhibit HMG-CoA reductase. CYP2C8 also contributes to the metabolism of lovastatin acid & lactone form.

564. oxidation of lovastatin to 6-exomethylene-lovastatin in hepatocytes (LVSTOXD6METhep), EC 1.14.13.-, 1.14.14.1
   Oxygen + H+ + NADPH + lovastatin lactone form => 2 H2O + NADP+ + 6'-exomethylene-lovastatin lactone form  (endoplasmic reticulum)
   Genes: CYP3A4 or CYP3A5 or CYP2C8
   Evidence: PMID 1929403, 15998357, 11029845
   Note: hydroxy acid form of these metabolites also inhibit HMG-CoA reductase. CYP2C8 also contributes to the metabolism of lovastatin acid & lactone form. One water molecular added to product side for element baalnce.

565. efflux of midazolam-glucuronide into hepatic vein (MDZGLCtev)
   Midazolam-glucuronide [cytosol] <=> Midazolam-glucuronide [extracellular space]
   Evidence: PMID 18256203, 7199324
   Note: No transport protein has been identified. Diffusion reaction added based on physiologic evidence.

566. uptake of midazolam by enterocytes (MDZtd)
   Midazolam [extracellular space] <=> Midazolam [cytosol]
   Evidence: PMID 17498391
   Note: In rat study, in order to see the correlation between lipophilicity ; absorption across the mucosa, substrates were found to be accumulated in the tissues, particularly midazolam ; dextromethorphan which were the most lipophilic ; were found to be 3 to 4 fold higher than the other compounds.

567. efflux of midazolam by P-gp from the enterocytes into lumen (MDZtu), EC 3.6.3.44
   H2O [cytosol] + ATP [cytosol] + Midazolam [cytosol] => H+ [cytosol] + ADP [cytosol] + Orthophosphate [cytosol] + Midazolam [extracellular space]
   Genes: ABCB1
   Evidence: PMID 12751631
   Note: In caco 2 studeis, results suggest midazolam to be a high permeability P-gp substrate. P-gp inhibition resulted in a slight increase in 1-OH MDZ formation. However, in liver, midazolam undergoes excretion into hepatic vein.

568. MDZitr
   Midazolam [cytosol] <=> Midazolam [endoplasmic reticulum]

569. MDZGLChr
   Uridine-5'-Diphosphate-Glucuronate + Midazolam => Uridine Diphosphate + Midazolam-glucuronide  (endoplasmic reticulum)

570. MDZGLCitr
   Midazolam-glucuronide [endoplasmic reticulum] <=> Midazolam-glucuronide [cytosol]

571. uptake of tacrolimus by enterocytes (TACRDtsc)
   Tacrolimus [extracellular space] <=> Tacrolimus [cytosol]
   Evidence: PMID 12676880
   Note: Tacrolimus is a drug with high permeability to the intestinal membrane ; the low oral dose, its absorption is considered to complete quickly in the upper intestine after oral administration. The authors have shown that tacrolimus is an intrinsically high-permeability drug, but shows significant site dependence in intestinal permeability. The permeability was found to be highest at jejunum followed by ileum ; colon.

572. efflux of tacrolimus into intestinal lumen by P-gp (TACRtu)
   H2O [cytosol] + ATP [cytosol] + Tacrolimus [cytosol] => H+ [cytosol] + ADP [cytosol] + Orthophosphate [cytosol] + Tacrolimus [extracellular space]
   Genes: ABCB1
   Evidence: PMID 12190331, 12676880
   Note: When tacrolimus was added to the luminal side of the intestinal preparation, more than 90% of the metabolites were transported from the tissue back into the luminal chamber, most likely by active transport.

573. TACRitr
   Tacrolimus [cytosol] <=> Tacrolimus [endoplasmic reticulum]